Plant polysaccharide degradation in Escherichia coli p0305293 4
Subsystem of AGORA2 Escherichia coli p0305293 4, a genome-scale metabolic model of Escherichia coli p0305293 4, version 2.01. It holds 3 reactions and 1 gene.

- H2O + Melibiose => D-Galactose + D-glucose in the cytosol. a-galactosidase (melibiose) (EC 3.2.1.22), encoded by ECP03052934_RS24380.
- H2O + Stachyose <=> D-Galactose + Raffinose in the cytosol. a-galactosidase (stachyose) (EC 3.2.1.22), encoded by ECP03052934_RS24380.
- H2O + Raffinose => D-Galactose + Sucrose in the cytosol. Raffinose galactohydrolase (EC 3.2.1.22), encoded by ECP03052934_RS24380.